Pathway: Biosynthesis of secondary metabolites - Athalassotoga saccharophila (part 2 of 2)
KEGG pathway asac01110
Organism: Athalassotoga saccharophila (Prokaryotes > Bacteria > Thermotogota > Athalassotoga)
Projected from a reference pathway through KEGG orthologs, so not all of it need apply to this organism.

Further reactions:
Menaquinone <=> Menaquinol. Menaquinone + H+ + NADH <=> Menaquinol + NAD+ (R02964, EC 1.6.5.2). Catalysed by NAD(P)H dehydrogenase (quinone): ATHSA_1221.
Phylloquinol <=> Phylloquinone. Phylloquinone + NADH + H+ <=> Phylloquinol + NAD+ (R03816, EC 1.6.5.2). Catalysed by NAD(P)H dehydrogenase (quinone): ATHSA_1221.
Diacetyl <=> (S)-Acetoin. Diacetyl + NADH + H+ <=> (S)-Acetoin + NAD+ (R09078, EC 1.1.1.304). Catalysed by meso-butanediol dehydrogenase / (S,S)-butanediol dehydrogenase / diacetyl reductase: ATHSA_0401.
2-Oxoglutarate <=> Succinyl-CoA. 2 Reduced ferredoxin + Succinyl-CoA + CO2 + 2 H+ <=> 2 Oxidized ferredoxin + 2-Oxoglutarate + CoA (R01197, EC 1.2.7.11, 1.2.7.3). Catalysed by 2-oxoglutarate/2-oxoacid ferredoxin oxidoreductase subunit alpha: ATHSA_0948, ATHSA_1328, ATHSA_1647; 2-oxoglutarate/2-oxoacid ferredoxin oxidoreductase subunit beta: ATHSA_0112, ATHSA_0947, ATHSA_1648; 2-oxoglutarate ferredoxin oxidoreductase subunit delta: ATHSA_0969, ATHSA_1646; 2-oxoglutarate ferredoxin oxidoreductase subunit gamma: ATHSA_0111, ATHSA_1649.
2-Oxoglutarate <=> Succinyl-CoA. 2-Oxoglutarate + CoA + NAD+ <=> Succinyl-CoA + CO2 + NADH + H+ (R08549, EC 1.2.1.105). Catalysed by dihydrolipoyl dehydrogenase: ATHSA_0325, ATHSA_0345, ATHSA_1967.
L-Glutamate <=> 2-Oxoglutarate. 2 L-Glutamate + NADP+ <=> L-Glutamine + 2-Oxoglutarate + NADPH + H+ (R00114, EC 1.4.1.13). Catalysed by glutamate synthase (NADPH) small chain: ATHSA_1627.
L-Glutamate <=> L-Glutamyl 5-phosphate. ATP + L-Glutamate <=> ADP + L-Glutamyl 5-phosphate (R00239, EC 2.7.2.11). Catalysed by glutamate 5-kinase: ATHSA_0322.
3-Phospho-D-glycerate <=> 3-Phospho-D-glyceroyl phosphate. ATP + 3-Phospho-D-glycerate <=> ADP + 3-Phospho-D-glyceroyl phosphate (R01512, EC 2.7.2.3). Catalysed by phosphoglycerate kinase: ATHSA_0802.
L-Serine <=> Pyruvate. L-Serine <=> Pyruvate + Ammonia (R00220, EC 4.3.1.17). Catalysed by L-serine dehydratase: ATHSA_1531, ATHSA_1532.
L-Cystathionine <=> L-Homocysteine. L-Cystathionine + H2O <=> L-Homocysteine + Ammonia + Pyruvate (R01286, EC 4.4.1.13). Catalysed by cysteine-S-conjugate beta-lyase: ATHSA_1523.
L-Homocysteine <=> L-Methionine. 5-Methyltetrahydrofolate + L-Homocysteine <=> Tetrahydrofolate + L-Methionine (R00946, EC 2.1.1.13). Catalysed by 5-methyltetrahydrofolate--homocysteine methyltransferase: ATHSA_1606.
2-Oxo-5-methylthiopentanoic acid <=> Homomethionine. 2-Oxo-5-methylthiopentanoic acid + L-Amino acid <=> Homomethionine + 2-Oxo acid (R08622, EC 2.6.1.-). Catalysed by branched-chain amino acid aminotransferase: ATHSA_0490.
D-Glycerate <=> 2-Phospho-D-glycerate. D-Glycerate + ATP <=> 2-Phospho-D-glycerate + ADP (R08572, EC 2.7.1.165). Catalysed by glycerate 2-kinase: ATHSA_0257.
2-Phospho-D-glycerate <=> Phosphoenolpyruvate. 2-Phospho-D-glycerate <=> Phosphoenolpyruvate + H2O (R00658, EC 4.2.1.11). Catalysed by enolase 1/2/3: ATHSA_0414.
2-Phospho-D-glycerate <=> 3-Phospho-D-glycerate (R01518, EC 5.4.2.11, 5.4.2.12). Catalysed by 2,3-bisphosphoglycerate-dependent phosphoglycerate mutase: ATHSA_0310; 2,3-bisphosphoglycerate-independent phosphoglycerate mutase: ATHSA_1733.
Ammonia <=> Carbamoyl phosphate. ATP + Ammonia + HCO3- <=> ADP + Carbamoyl phosphate + H2O (R00150, EC 2.7.2.2). Catalysed by carbamate kinase: ATHSA_1837.
L-Proline <=> (S)-1-Pyrroline-5-carboxylate. L-Proline + NAD+ <=> (S)-1-Pyrroline-5-carboxylate + NADH + H+ (R01248, EC 1.5.1.2). Catalysed by pyrroline-5-carboxylate reductase: ATHSA_0320.
L-Proline <=> (S)-1-Pyrroline-5-carboxylate. L-Proline + NADP+ <=> (S)-1-Pyrroline-5-carboxylate + NADPH + H+ (R01251, EC 1.5.1.2). Catalysed by pyrroline-5-carboxylate reductase: ATHSA_0320.
ATP + Glycerol <=> ADP + sn-Glycerol 3-phosphate (R00847, EC 2.7.1.30). Catalysed by glycerol kinase: ATHSA_0048.
Phosphatidate <=> CDP-diacylglycerol. CTP + Phosphatidate <=> Diphosphate + CDP-diacylglycerol (R01799, EC 2.7.7.41). Catalysed by phosphatidate cytidylyltransferase: ATHSA_0030.
Phosphatidate <=> 1-Acyl-sn-glycerol 3-phosphate. Phosphatidate + CoA <=> 1-Acyl-sn-glycerol 3-phosphate + Acyl-CoA (R02241, EC 2.3.1.51). Catalysed by 1-acyl-sn-glycerol-3-phosphate acyltransferase: ATHSA_0131.
1,2-Diacyl-sn-glycerol <=> Phosphatidate. ATP + 1,2-Diacyl-sn-glycerol <=> ADP + Phosphatidate (R02240, EC 2.7.1.107). Catalysed by diacylglycerol kinase (ATP): ATHSA_0110.
ADP <=> ATP. ATP + NDP <=> ADP + Nucleoside triphosphate (R00331, EC 2.7.4.6). Catalysed by nucleoside-diphosphate kinase: ATHSA_0756.
L-Glutamate 5-semialdehyde <=> L-Glutamyl 5-phosphate. L-Glutamate 5-semialdehyde + Orthophosphate + NADP+ <=> L-Glutamyl 5-phosphate + NADPH + H+ (R03313, EC 1.2.1.41). Catalysed by glutamate-5-semialdehyde dehydrogenase: ATHSA_0321.
L-Ornithine <=> Putrescine. L-Ornithine <=> Putrescine + CO2 (R00670, EC 4.1.1.17). Catalysed by ornithine decarboxylase: ATHSA_1164.
S-Adenosylmethioninamine + Putrescine <=> Spermidine. S-Adenosylmethioninamine + Putrescine <=> 5'-Methylthioadenosine + Spermidine (R01920, EC 2.5.1.16). Catalysed by spermidine synthase: ATHSA_0132.
sn-Glycerol 3-phosphate <=> Glycerone phosphate. sn-Glycerol 3-phosphate + FAD <=> Glycerone phosphate + FADH2 (R00848, EC 1.1.5.3). Catalysed by glycerol-3-phosphate dehydrogenase: ATHSA_1194.
sn-Glycerol 3-phosphate <=> 1-Acyl-sn-glycerol 3-phosphate. Acyl phosphate + sn-Glycerol 3-phosphate <=> 1-Acyl-sn-glycerol 3-phosphate + Orthophosphate (R12241, EC 2.3.1.275). Catalysed by acyl phosphate:glycerol-3-phosphate acyltransferase: ATHSA_1368.
D-Ribulose 5-phosphate <=> D-Xylulose 5-phosphate (R01529, EC 5.1.3.1). Catalysed by ribulose-phosphate 3-epimerase: ATHSA_1790.
2-Polyprenyl-6-methoxy-1,4-benzoquinone <=> 2-Polyprenyl-3-methyl-6-methoxy-1,4-benzoquinone. 2-Polyprenyl-6-methoxy-1,4-benzoquinone + S-Adenosyl-L-methionine <=> 2-Polyprenyl-3-methyl-6-methoxy-1,4-benzoquinone + S-Adenosyl-L-homocysteine (R08774). Catalysed by demethylmenaquinone methyltransferase / 2-methoxy-6-polyprenyl-1,4-benzoquinol methylase: ATHSA_1389.
D-Fructose 6-phosphate <=> D-Fructose 1,6-bisphosphate. ATP + D-Fructose 6-phosphate <=> ADP + D-Fructose 1,6-bisphosphate (R00756, EC 2.7.1.11). Catalysed by 6-phosphofructokinase 1: ATHSA_1850; 6-phosphofructokinase 2: ATHSA_0507; ATP-dependent phosphofructokinase / diphosphate-dependent phosphofructokinase: ATHSA_0737, ATHSA_1853.
D-Fructose 1,6-bisphosphate <=> Glycerone phosphate + D-Glyceraldehyde 3-phosphate (R01068, EC 4.1.2.13). Catalysed by fructose-bisphosphate aldolase, class II: ATHSA_0839; fructose-bisphosphate aldolase, class I: ATHSA_0253; fructose-bisphosphate aldolase / 6-deoxy-5-ketofructose 1-phosphate synthase: ATHSA_0473.
D-Glyceraldehyde 3-phosphate <=> Glycerone phosphate (R01015, EC 5.3.1.1). Catalysed by triosephosphate isomerase (TIM): ATHSA_0801.
D-Glyceraldehyde 3-phosphate <=> 3-Phospho-D-glyceroyl phosphate. D-Glyceraldehyde 3-phosphate + Orthophosphate + NAD+ <=> 3-Phospho-D-glyceroyl phosphate + NADH + H+ (R01061, EC 1.2.1.12). Catalysed by glyceraldehyde 3-phosphate dehydrogenase (phosphorylating): ATHSA_0803.
D-Glyceraldehyde 3-phosphate + D-Fructose 6-phosphate <=> D-Erythrose 4-phosphate + D-Xylulose 5-phosphate. D-Fructose 6-phosphate + D-Glyceraldehyde 3-phosphate <=> D-Erythrose 4-phosphate + D-Xylulose 5-phosphate (R01067, EC 2.2.1.1). Catalysed by transketolase: ATHSA_0707, ATHSA_0915.
D-Glyceraldehyde 3-phosphate + Sedoheptulose 7-phosphate <=> D-Xylulose 5-phosphate + D-Ribose 5-phosphate. Sedoheptulose 7-phosphate + D-Glyceraldehyde 3-phosphate <=> D-Ribose 5-phosphate + D-Xylulose 5-phosphate (R01641, EC 2.2.1.1). Catalysed by transketolase: ATHSA_0707, ATHSA_0915.
D-Ribose 5-phosphate <=> 5-Phospho-alpha-D-ribose 1-diphosphate. ATP + D-Ribose 5-phosphate <=> AMP + 5-Phospho-alpha-D-ribose 1-diphosphate (R01049, EC 2.7.6.1). Catalysed by ribose-phosphate pyrophosphokinase: ATHSA_1135.
D-Ribose 5-phosphate <=> D-Ribulose 5-phosphate (R01056, EC 5.3.1.6). Catalysed by ribose 5-phosphate isomerase B: ATHSA_1130.
D-Glyceraldehyde 3-phosphate + Sedoheptulose 7-phosphate <=> D-Erythrose 4-phosphate + D-Fructose 6-phosphate. Sedoheptulose 7-phosphate + D-Glyceraldehyde 3-phosphate <=> D-Erythrose 4-phosphate + D-Fructose 6-phosphate (R08575, EC 2.2.1.2). Catalysed by transaldolase: ATHSA_0069.
D-Fructose 1,6-bisphosphate <=> 6-Deoxy-5-ketofructose 1-phosphate. Methylglyoxal + D-Fructose 1,6-bisphosphate <=> D-Glyceraldehyde 3-phosphate + 6-Deoxy-5-ketofructose 1-phosphate (R10049, EC 2.2.1.11). Catalysed by fructose-bisphosphate aldolase / 6-deoxy-5-ketofructose 1-phosphate synthase: ATHSA_0473.
D-Fructose 6-phosphate <=> D-Fructose 1,6-bisphosphate. Diphosphate + D-Fructose 6-phosphate <=> Orthophosphate + D-Fructose 1,6-bisphosphate (R00764, EC 2.7.1.90). Catalysed by ATP-dependent phosphofructokinase / diphosphate-dependent phosphofructokinase: ATHSA_0737, ATHSA_1853.
D-Fructose 6-phosphate <=> D-Fructose 1,6-bisphosphate. ADP + D-Fructose 6-phosphate <=> AMP + D-Fructose 1,6-bisphosphate (R05805, EC 2.7.1.146). Catalysed by ADP-dependent phosphofructokinase/glucokinase: ATHSA_0704.
L-2-Aminoadipate <=> 2-Oxoadipate. L-2-Aminoadipate + 2-Oxoglutarate <=> 2-Oxoadipate + L-Glutamate (R01939, EC 2.6.1.39). Catalysed by 2-aminoadipate transaminase: ATHSA_1641.
2-Oxoadipate <=> Glutaryl-CoA. 2-Oxoadipate + CoA + NAD+ <=> Glutaryl-CoA + CO2 + NADH + H+ (R01933, EC 1.2.1.-). Catalysed by dihydrolipoyl dehydrogenase: ATHSA_0325, ATHSA_0345, ATHSA_1967.
Indole <=> L-Tryptophan. L-Serine + Indole <=> L-Tryptophan + H2O (R00674, EC 4.2.1.20). Catalysed by tryptophan synthase alpha chain: ATHSA_0984; tryptophan synthase beta chain: ATHSA_0985; tryptophan synthase beta chain: ATHSA_0925.
S-Adenosyl-L-methionine <=> S-Adenosylmethioninamine. S-Adenosyl-L-methionine + H+ <=> S-Adenosylmethioninamine + CO2 (R00178, EC 4.1.1.50). Catalysed by S-adenosylmethionine decarboxylase: ATHSA_0133.
2,3,4,5-Tetrahydrodipicolinate <=> N-Acetyl-L-2-amino-6-oxopimelate. 2,3,4,5-Tetrahydrodipicolinate + Acetyl-CoA + H2O <=> N-Acetyl-L-2-amino-6-oxopimelate + CoA (R04364, EC 2.3.1.89). Catalysed by tetrahydrodipicolinate N-acetyltransferase: ATHSA_1536.
L-Arginine <=> L-Citrulline. L-Arginine + H2O <=> L-Citrulline + Ammonia (R00552, EC 3.5.3.6). Catalysed by arginine deiminase: ATHSA_0540.
Prephenate <=> 3-(4-Hydroxyphenyl)pyruvate. Prephenate + NAD+ <=> 3-(4-Hydroxyphenyl)pyruvate + CO2 + NADH + H+ (R01728, EC 1.3.1.12). Catalysed by prephenate dehydrogenase: ATHSA_1651.
D-Glucose 1-phosphate <=> alpha-D-Glucose 6-phosphate (R00959, EC 5.4.2.2). Catalysed by phosphoglucomutase: ATHSA_1495.
alpha-D-Glucose 6-phosphate <=> beta-D-Glucose 6-phosphate (R02739, EC 5.3.1.9). Catalysed by glucose-6-phosphate isomerase: ATHSA_0442.
beta-D-Glucose 6-phosphate <=> D-Glucono-1,5-lactone 6-phosphate. beta-D-Glucose 6-phosphate + NADP+ <=> D-Glucono-1,5-lactone 6-phosphate + NADPH + H+ (R02736, EC 1.1.1.363, 1.1.1.49). Catalysed by glucose-6-phosphate 1-dehydrogenase: ATHSA_1321.
D-Glucono-1,5-lactone 6-phosphate <=> 6-Phospho-D-gluconate. D-Glucono-1,5-lactone 6-phosphate + H2O <=> 6-Phospho-D-gluconate (R02035, EC 3.1.1.31). Catalysed by 6-phosphogluconolactonase: ATHSA_1320.
6-Phospho-D-gluconate <=> D-Ribulose 5-phosphate. 6-Phospho-D-gluconate + NADP+ <=> D-Ribulose 5-phosphate + CO2 + NADPH + H+ (R01528, EC 1.1.1.44). Catalysed by 6-phosphogluconate dehydrogenase: ATHSA_1322.
6-Phospho-D-gluconate <=> D-Ribulose 5-phosphate. 6-Phospho-D-gluconate + NAD+ <=> D-Ribulose 5-phosphate + CO2 + NADH + H+ (R10221, EC 1.1.1.343). Catalysed by 6-phosphogluconate dehydrogenase: ATHSA_1322.
beta-D-Glucose 6-phosphate <=> D-Glucono-1,5-lactone 6-phosphate. beta-D-Glucose 6-phosphate + NAD+ <=> D-Glucono-1,5-lactone 6-phosphate + NADH + H+ (R10907, EC 1.1.1.363). Catalysed by glucose-6-phosphate 1-dehydrogenase: ATHSA_1321.
alpha-D-Glucose 6-phosphate <=> beta-D-Fructose 6-phosphate (R02740, EC 5.3.1.9). Catalysed by glucose-6-phosphate isomerase: ATHSA_0442.
alpha-D-Glucose 6-phosphate <=> D-Fructose 6-phosphate (R13199, EC 5.3.1.9). Catalysed by glucose-6-phosphate isomerase: ATHSA_0442.
D-Glucose 1-phosphate <=> D-Glucose 6-phosphate (R08639, EC 5.4.2.2). Catalysed by phosphoglucomutase: ATHSA_1495.
D-Glucose 6-phosphate <=> D-Glucose. ATP + D-Glucose <=> ADP + D-Glucose 6-phosphate (R00299, EC 2.7.1.2). Catalysed by glucokinase: ATHSA_1348, ATHSA_1755.
D-Gluconic acid <=> 6-Phospho-D-gluconate. ATP + D-Gluconic acid <=> ADP + 6-Phospho-D-gluconate (R01737, EC 2.7.1.12). Catalysed by gluconokinase: ATHSA_0117.
D-Glucose 6-phosphate <=> D-Fructose 6-phosphate (R00771, EC 5.3.1.9). Catalysed by glucose-6-phosphate isomerase: ATHSA_0442.
1D-myo-Inositol 3-phosphate <=> myo-Inositol. 1D-myo-Inositol 3-phosphate + H2O <=> myo-Inositol + Orthophosphate (R01187, EC 3.1.3.25). Catalysed by myo-inositol-1(or 4)-monophosphatase: ATHSA_0402, ATHSA_0873.
Starch <=> D-Glucose 1-phosphate. Starch + Orthophosphate <=> Amylose + D-Glucose 1-phosphate (R02111, EC 2.4.1.1). Catalysed by pullulanase: ATHSA_0066, ATHSA_1567; 4-alpha-glucanotransferase: ATHSA_0859.
Starch <=> Maltose + Dextrin. Starch <=> Dextrin + Maltose (R02112, EC 3.2.1.133). Catalysed by cyclomaltodextrinase / maltogenic alpha-amylase / neopullulanase: ATHSA_1316, ATHSA_1869, ATHSA_1949.
Maltodextrin <=> Maltose. Maltodextrin + H2O <=> Maltose (R11262, EC 3.2.1.133). Catalysed by cyclomaltodextrinase / maltogenic alpha-amylase / neopullulanase: ATHSA_1316, ATHSA_1869, ATHSA_1949.
L-Threonine <=> Glycine. L-Threonine <=> Glycine + Acetaldehyde (R00751, EC 4.1.2.48). Catalysed by threonine aldolase: ATHSA_1141.
Aminofructose 6-phosphate <=> Iminoerythrose 4-phosphate. Aminofructose 6-phosphate + D-Ribose 5-phosphate <=> Iminoerythrose 4-phosphate + Sedoheptulose 7-phosphate (R06590, EC 2.2.1.1). Catalysed by transketolase: ATHSA_0707, ATHSA_0915.
AMP <=> ADP. ATP + AMP <=> 2 ADP (R00127, EC 2.7.4.3). Catalysed by adenylate kinase: ATHSA_0079.
IMP <=> 1-(5'-Phosphoribosyl)-5-formamido-4-imidazolecarboxamide. IMP + H2O <=> 1-(5'-Phosphoribosyl)-5-formamido-4-imidazolecarboxamide (R01127, EC 3.5.4.10). Catalysed by phosphoribosylaminoimidazolecarboxamide formyltransferase / IMP cyclohydrolase: ATHSA_0673.
Xanthosine 5'-phosphate <=> Xanthine. Xanthosine 5'-phosphate + Diphosphate <=> Xanthine + 5-Phospho-alpha-D-ribose 1-diphosphate (R02142, EC 2.4.2.22, 2.4.2.8). Catalysed by hypoxanthine phosphoribosyltransferase: ATHSA_1822; xanthine phosphoribosyltransferase: ATHSA_0204.
Xanthosine 5'-phosphate <=> Xanthosine. Xanthosine 5'-phosphate + H2O <=> Xanthosine + Orthophosphate (R02719, EC 3.1.3.5). Catalysed by 5'/3'-nucleotidase: ATHSA_0393; 5'-nucleotidase / UDP-sugar diphosphatase: ATHSA_0181.
Xanthosine <=> Xanthine. Xanthosine + Orthophosphate <=> Xanthine + alpha-D-Ribose 1-phosphate (R02297, EC 2.4.2.1). Catalysed by purine-nucleoside phosphorylase: ATHSA_0622, ATHSA_0623.
L-Asparagine <=> L-Aspartate. L-Asparagine + H2O <=> L-Aspartate + Ammonia (R00485, EC 3.5.1.1). Catalysed by L-asparaginase / beta-aspartyl-peptidase: ATHSA_0871.
Sulfate <=> Adenylyl sulfate. ATP + Sulfate <=> Diphosphate + Adenylyl sulfate (R00529, EC 2.7.7.4). Catalysed by sulfate adenylyltransferase: ATHSA_1028.
L-Asparagine <=> L-Aspartate. ATP + L-Aspartate + L-Glutamine + H2O <=> AMP + Diphosphate + L-Asparagine + L-Glutamate (R00578, EC 6.3.5.4). Catalysed by asparagine synthase (glutamine-hydrolysing): ATHSA_0928.
L-Leucine <=> 4-Methyl-2-oxopentanoate. L-Leucine + 2-Oxoglutarate <=> 4-Methyl-2-oxopentanoate + L-Glutamate (R01090, EC 2.6.1.42). Catalysed by branched-chain amino acid aminotransferase: ATHSA_0490.
beta-D-Glucose <=> beta-D-Glucose 6-phosphate. ATP + beta-D-Glucose <=> ADP + beta-D-Glucose 6-phosphate (R01600, EC 2.7.1.2). Catalysed by glucokinase: ATHSA_1348, ATHSA_1755.
beta-D-Glucose <=> beta-D-Glucose 6-phosphate. beta-D-Glucose + ADP <=> beta-D-Glucose 6-phosphate + AMP (R09086, EC 2.7.1.147). Catalysed by ADP-dependent phosphofructokinase/glucokinase: ATHSA_0704.
Apo-[acyl-carrier protein] <=> Acyl-carrier protein. CoA + Apo-[acyl-carrier protein] <=> Adenosine 3',5'-bisphosphate + Acyl-carrier protein (R01625, EC 2.7.8.7). Catalysed by holo-[acyl-carrier protein] synthase: ATHSA_1942.
alpha-D-Glucose <=> alpha-D-Glucose 6-phosphate. ATP + alpha-D-Glucose <=> ADP + alpha-D-Glucose 6-phosphate (R01786, EC 2.7.1.2). Catalysed by glucokinase: ATHSA_1348, ATHSA_1755.
N-Acetylornithine <=> N-Acetyl-L-glutamate 5-semialdehyde. N-Acetylornithine + 2-Oxoglutarate <=> N-Acetyl-L-glutamate 5-semialdehyde + L-Glutamate (R02283, EC 2.6.1.11). Catalysed by acetylornithine/N-succinyldiaminopimelate aminotransferase: ATHSA_1538.
Bilirubin beta-diglucuronide <=> D-Urobilinogen. Bilirubin beta-diglucuronide + 2 H2O + 3 Reduced acceptor <=> D-Urobilinogen + 2 D-Glucuronate + 3 Acceptor (R04979, EC 3.2.1.31). Catalysed by beta-glucuronidase: ATHSA_0701.
Prunasin <=> Mandelonitrile. Prunasin + H2O <=> Mandelonitrile + D-Glucose (R02558, EC 3.2.1.21). Catalysed by beta-glucosidase: ATHSA_1916.
N6-Acetyl-LL-2,6-diaminoheptanedioate <=> LL-2,6-Diaminoheptanedioate. N6-Acetyl-LL-2,6-diaminoheptanedioate + H2O <=> Acetate + LL-2,6-Diaminoheptanedioate (R02733, EC 3.5.1.47). Catalysed by N-acetyldiaminopimelate deacetylase: ATHSA_1539.
(R,R)-Butane-2,3-diol <=> (R)-Acetoin. (R,R)-Butane-2,3-diol + NAD+ <=> (R)-Acetoin + NADH + H+ (R02946, EC 1.1.1.4). Catalysed by meso-butanediol dehydrogenase / (S,S)-butanediol dehydrogenase / diacetyl reductase: ATHSA_0401.
Prunasin <=> Amygdalin. Prunasin + D-Glucose <=> Amygdalin + H2O (R02985, EC 3.2.1.21). Catalysed by beta-glucosidase: ATHSA_1916.
(S,S)-Butane-2,3-diol <=> (S)-Acetoin. (S,S)-Butane-2,3-diol + NAD+ <=> (S)-Acetoin + NADH + H+ (R03707, EC 1.1.1.76). Catalysed by meso-butanediol dehydrogenase / (S,S)-butanediol dehydrogenase / diacetyl reductase: ATHSA_0401.
1-(5'-Phosphoribosyl)-5-amino-4-(N-succinocarboxamide)-imidazole <=> 1-(5'-Phosphoribosyl)-5-amino-4-imidazolecarboxamide. 1-(5'-Phosphoribosyl)-5-amino-4-(N-succinocarboxamide)-imidazole <=> Fumarate + 1-(5'-Phosphoribosyl)-5-amino-4-imidazolecarboxamide (R04559, EC 4.3.2.2). Catalysed by adenylosuccinate lyase: ATHSA_1437.
1-(5'-Phosphoribosyl)-5-amino-4-imidazolecarboxamide <=> 1-(5'-Phosphoribosyl)-5-formamido-4-imidazolecarboxamide. 10-Formyltetrahydrofolate + 1-(5'-Phosphoribosyl)-5-amino-4-imidazolecarboxamide <=> Tetrahydrofolate + 1-(5'-Phosphoribosyl)-5-formamido-4-imidazolecarboxamide (R04560, EC 2.1.2.3). Catalysed by phosphoribosylaminoimidazolecarboxamide formyltransferase / IMP cyclohydrolase: ATHSA_0673.
2-Octaprenyl-6-methoxy-1,4-benzoquinone <=> 2-Octaprenyl-3-methyl-6-methoxy-1,4-benzoquinone. 2-Octaprenyl-6-methoxy-1,4-benzoquinone + S-Adenosyl-L-methionine <=> 2-Octaprenyl-3-methyl-6-methoxy-1,4-benzoquinone + S-Adenosyl-L-homocysteine (R04990). Catalysed by demethylmenaquinone methyltransferase / 2-methoxy-6-polyprenyl-1,4-benzoquinol methylase: ATHSA_1389.
alpha-D-Glucose <=> alpha-D-Glucose 6-phosphate. alpha-D-Glucose + ADP <=> alpha-D-Glucose 6-phosphate + AMP (R09085, EC 2.7.1.147). Catalysed by ADP-dependent phosphofructokinase/glucokinase: ATHSA_0704.
meso-2,3-Butanediol <=> (R)-Acetoin. meso-2,3-Butanediol + NAD+ <=> (R)-Acetoin + NADH + H+ (R10505, EC 1.1.1.-). Catalysed by meso-butanediol dehydrogenase / (S,S)-butanediol dehydrogenase / diacetyl reductase: ATHSA_0401.
D-Fructose <=> D-Fructose 6-phosphate. ATP + D-Fructose <=> ADP + D-Fructose 6-phosphate (R00760, EC 2.7.1.4). Catalysed by fructokinase: ATHSA_0356, ATHSA_1492.
UDP-glucose <=> Sucrose 6'-phosphate. UDP-glucose + D-Fructose 6-phosphate <=> UDP + Sucrose 6'-phosphate (R00766, EC 2.4.1.14). Catalysed by sucrose-phosphate synthase: ATHSA_1493.
Sucrose <=> D-Fructose. Sucrose + H2O <=> D-Fructose + D-Glucose (R00801, EC 3.2.1.20). Catalysed by alpha-glucosidase: ATHSA_0882, ATHSA_1364, ATHSA_1426.
Prephytoene diphosphate <=> all-trans-Phytoene + Diphosphate (R07270, EC 2.5.1.32). Catalysed by 15-cis-phytoene synthase: ATHSA_1564.
Enzyme N6-(dihydrolipoyl)lysine + NAD+ <=> Enzyme N6-(lipoyl)lysine + NADH + H+ (R07618, EC 1.8.1.4). Catalysed by dihydrolipoyl dehydrogenase: ATHSA_0325, ATHSA_0345, ATHSA_1967.

Other genes on the map:
ATHSA_0970: pyruvate phosphate dikinase [K01006; EC 2.7.9.1]
ATHSA_1418: phosphate acyltransferase [K03621; EC 2.3.1.274]

Modules complete in this genome:
Cysteine biosynthesis, serine => cysteine (M00021)
Tryptophan biosynthesis, chorismate => tryptophan (M00023)
